SRR9275069.asm1 (Gibbons-Lab/2021_microbiome_course_data): Nucleotides
Organism: an organism or community that the file does not name
3 reactions and 1 gene.
The model file names no subsystems; reactions are grouped by the subsystem or pathway that their identifiers have in BiGG, VMH, KEGG or MetaCyc, so a group may be only a fragment of its pathway.

reaction | equation | compartment | EC | gene rule | PMID
ADKd: Adenylate kinase (d form) | DAMP + DATP ⇌ 2 DADP | cytosol | - | k141_10_27 | -
CPK1: Adenylate kinase | CMP + CTP ⇌ 2 CDP | cytosol | - | k141_10_27 | -
CYTK2_1: Adenylate kinase | CTP + DCMP ⇌ CDP + DCDP | cytosol | - | k141_10_27 | -